Cholesterol metabolism in Staphylococcus aureus M0493
Subsystem of AGORA2 Staphylococcus aureus M0493, a genome-scale metabolic model of Staphylococcus aureus M0493, version 2.01. It holds 6 reactions and 5 genes.

1. Dimethylallyltranstransferase, EC 2.5.1.1
   Dimethylallyl diphosphate + Isopentenyl diphosphate -> Geranyl diphosphate + Diphosphate  (cytosol)
   Genes: unknown genes and B966_RS15570 and unknown gene

2. Geranyltranstransferase, EC 2.5.1.10
   Geranyl diphosphate + Isopentenyl diphosphate -> Farnesyl diphosphate + Diphosphate  (cytosol)
   Genes: unknown genes and B966_RS15570 and unknown gene

3. farnesyl-diphosphate:farnesyl-diphosphate farnesyltransferase (4,4-diapophytoene forming)
   2 Farnesyl diphosphate -> Dehydrosqualene + 2 Diphosphate  (cytosol)
   Genes: B966_RS07460

4. Farnesyltranstransferase, EC 2.5.1.29
   Farnesyl diphosphate + Isopentenyl diphosphate -> 2-trans,6-trans,10-trans-geranylgeranyl diphosphate(3-) + Diphosphate  (cytosol)
   Genes: B966_RS15315 or B966_RS15325

5. Farnesyltranstransferase (Trans, Trans, Cis-Geranylgeranyl Diphosphate-Generating), EC 2.5.1.-
   Farnesyl diphosphate + Isopentenyl diphosphate -> Diphosphate + trans,trans,cis-Geranylgeranyl diphosphate  (cytosol)
   Genes: B966_RS14285

6. (R)-Mevalonate:NADP+ Oxidoreductase (Coa Acylating), EC 1.1.1.34
   Coenzyme A + (R)-mevalonate + 2 Nicotinamide adenine dinucleotide phosphate <-> 2 proton + Hydroxymethylglutaryl-CoA + 2 Nicotinamide adenine dinucleotide phosphate - reduced  (cytosol)

Genes: B966_RS15570, B966_RS07460, B966_RS15315, B966_RS15325, B966_RS14285